One subsystem of SRR9275399.asm1 (Gibbons-Lab/2021_microbiome_course_data), a genome-scale metabolic model of an organism or community that the file does not name: 4 reactions and 5 genes.
The model file names no subsystems; reactions are grouped by the subsystem or pathway that their identifiers have in BiGG, VMH, KEGG or MetaCyc, so a group may be only a fragment of its pathway.

- ATP + H+ + Selenate → Adenylylselenate + Diphosphate in the cytosol. Selenate adenylyltransferase (EC 2.7.7.4), encoded by k79_210_6 or (k79_210_4 and k79_210_5).
- Adenylylselenate + ATP → 3'-Phosphoadenylylselenate + ADP + H+ in the cytosol. Adenylyl-selenate kinase (EC 2.7.1.25), encoded by k79_210_6 or (k79_210_4 and k79_210_5).
- O-Acetyl-L-serine + Selenide → Acetate + Selenocysteine in the cytosol. O3-Acetyl-L-serine acetate-lyase (adding hydrogen sulfide), cytosol (EC 2.5.1.47), encoded by k79_106_17.
- Nicotinamide adenine dinucleotide phosphate - reduced + Selenocysteine → L-Alanine + Nicotinamide adenine dinucleotide phosphate + Selenide in the cytosol. Selenocysteine lyase (nadph), encoded by k79_255_89.

Genes: k79_106_17, k79_210_6, k79_210_4, k79_210_5, k79_255_89

Subsystem: Selenoamino acid metabolism